One subsystem of YL31 (AGStecher/OMM12-Resource), a genome-scale metabolic model of Flavonifractor plautii: 7 reactions and 1 gene.

1. ATP:NAD+ 2'-phosphotransferase, EC 2.7.1.23
   ATP + NAD → H+ + ADP + NADP  (cytosol)
   Genes: QQR05826_1

2. ATP:NADH 2'-phosphotransferase, EC 2.7.1.86, 2.7.1.96
   ATP + NADH → H+ + ADP + NADPH  (cytosol)
   Genes: QQR05826_1

3. NAD kinase (GTP), EC 2.7.1.23
   NAD + GTP → H+ + NADP + GDP  (cytosol)
   Genes: QQR05826_1

4. NAD kinase (dATP), EC 2.7.1.23
   NAD + dATP → H+ + NADP + dADP  (cytosol)
   Genes: QQR05826_1

5. NAD kinase (dGTP), EC 2.7.1.23
   NAD + dGTP → H+ + NADP + dGDP  (cytosol)
   Genes: QQR05826_1

6. NAD kinase (dCTP), EC 2.7.1.23
   NAD + dCTP → H+ + NADP + dCDP  (cytosol)
   Genes: QQR05826_1

7. NAD kinase (dTTP), EC 2.7.1.23
   NAD + TTP → H+ + NADP + dTDP  (cytosol)
   Genes: QQR05826_1

Subsystem: NAD(P)/NADPH interconversion